Efferocytosis - Streptomyces sp. YIM 121038
KEGG pathway styi04148
Organism: Streptomyces sp. YIM 121038 (Prokaryotes > Bacteria > Actinomycetota > Streptomyces)
Projected from a reference pathway through KEGG orthologs, so not all of it need apply to this organism.
Class: Cellular Processes > Transport and catabolism

Genes
arg (C9F11_32235): (GenBank) Arginase [K01476; EC 3.5.3.1]
ldc (C9F11_35700): (GenBank) Lysine/ornithine decarboxylase [K01581; EC 4.1.1.17]
